Pyrimidine metabolism in Bacillus subtilis subsp. subtilis str. 168
Subsystem of AzL2_transposed_filled_constrained (YahyaFarooqi/AntiGEM), a genome-scale metabolic model of Bacillus subtilis subsp. subtilis str. 168. It holds 3 reactions and 2 genes.
The model file names no subsystems; reactions are grouped by the subsystem or pathway that their identifiers have in BiGG, VMH, KEGG or MetaCyc, so a group may be only a fragment of its pathway.

reaction | equation | compartment | EC | gene rule | PMID
Pyrimidine-nucleoside phosphorylase (cytosine) | Cytosine + Alpha-D-Ribose 1-phosphate → Cytidine + Phosphate | cytosol | 2.4.2.2 | pdp [BSU39400] | -
ITP:cytidine 5'-phosphotransferase | Cytidine + ITP → CMP + H+ + IDP | cytosol | 2.7.1.48 | udk [BSU27330] | - Closed in the default model.
Uridine kinase (ITP:Uridine) | ITP + Uridine → H+ + IDP + UMP | cytosol | 2.7.1.48 | udk [BSU27330] | - Closed in the default model.

Genes: pdp, udk